A KEGG organism pathway
Organism: Streptomyces noursei NK660 (Prokaryotes > Bacteria > Actinomycetota > Streptomyces) (part 1 of 9)
The steps and any description are KEGG's general ones. This genome's genes are matched to them by orthology.

[Reaction sequence 1]
Step 1: Acetyl-[acyl-carrier protein] + Malonyl-[acyl-carrier protein] <=> Acetoacetyl-[acp]. Acetyl-[acyl-carrier protein] + Malonyl-[acyl-carrier protein] <=> Acetoacetyl-[acp] + CO2 + Acyl-carrier protein (R04355, EC 2.3.1.179). Catalysed by 3-oxoacyl-[acyl-carrier-protein] synthase II: DC74_1236, DC74_2880, DC74_4642, DC74_4644, DC74_5506, DC74_6012, DC74_7576.
Step 2: Acetoacetyl-[acp] <=> (3R)-3-Hydroxybutanoyl-[acyl-carrier protein]. (3R)-3-Hydroxybutanoyl-[acyl-carrier protein] + NADP+ <=> Acetoacetyl-[acp] + NADPH + H+ (R04533, EC 1.1.1.100). Catalysed by 3-oxoacyl-[acyl-carrier protein] reductase: DC74_1058, DC74_1564, DC74_1570, DC74_2134, DC74_2338, DC74_2362, DC74_3017, DC74_428, DC74_4647, DC74_5388, DC74_6596, DC74_7320, DC74_7428, DC74_8114.
Step 3: (3R)-3-Hydroxybutanoyl-[acyl-carrier protein] <=> But-2-enoyl-[acyl-carrier protein]. (3R)-3-Hydroxybutanoyl-[acyl-carrier protein] <=> But-2-enoyl-[acyl-carrier protein] + H2O (R04428, EC 4.2.1.59). Catalysed by 3-hydroxyacyl-[acyl-carrier-protein] dehydratase: DC74_7575.
Step 4: But-2-enoyl-[acyl-carrier protein] <=> Butyryl-[acp]. Butyryl-[acp] + NAD+ <=> But-2-enoyl-[acyl-carrier protein] + NADH + H+ (R04429, EC 1.3.1.9). Catalysed by enoyl-[acyl-carrier protein] reductase / trans-2-enoyl-CoA reductase (NAD+): DC74_5018.
Step 5: Butyryl-[acp] + Malonyl-[acyl-carrier protein] <=> 3-Oxohexanoyl-[acp]. Butyryl-[acp] + Malonyl-[acyl-carrier protein] <=> 3-Oxohexanoyl-[acp] + CO2 + Acyl-carrier protein (R04952, EC 2.3.1.179). Catalysed by 3-oxoacyl-[acyl-carrier-protein] synthase II: DC74_1236, DC74_2880, DC74_4642, DC74_4644, DC74_5506, DC74_6012, DC74_7576.
Step 6: 3-Oxohexanoyl-[acp] <=> (3R)-3-Hydroxyhexanoyl-[acyl-carrier protein]. (3R)-3-Hydroxyhexanoyl-[acyl-carrier protein] + NADP+ <=> 3-Oxohexanoyl-[acp] + NADPH + H+ (R04953, EC 1.1.1.100). Catalysed by 3-oxoacyl-[acyl-carrier protein] reductase: DC74_1058, DC74_1564, DC74_1570, DC74_2134, DC74_2338, DC74_2362, DC74_3017, DC74_428, DC74_4647, DC74_5388, DC74_6596, DC74_7320, DC74_7428, DC74_8114.
Step 7: (3R)-3-Hydroxyhexanoyl-[acyl-carrier protein] <=> trans-Hex-2-enoyl-[acp]. (3R)-3-Hydroxyhexanoyl-[acyl-carrier protein] <=> trans-Hex-2-enoyl-[acp] + H2O (R04954, EC 4.2.1.59). Catalysed by 3-hydroxyacyl-[acyl-carrier-protein] dehydratase: DC74_7575.
Step 8: trans-Hex-2-enoyl-[acp] <=> Hexanoyl-[acp]. Hexanoyl-[acp] + NAD+ <=> trans-Hex-2-enoyl-[acp] + NADH + H+ (R04955, EC 1.3.1.9). Catalysed by enoyl-[acyl-carrier protein] reductase / trans-2-enoyl-CoA reductase (NAD+): DC74_5018.
Step 9: Hexanoyl-[acp] + Malonyl-[acyl-carrier protein] <=> 3-Oxooctanoyl-[acp]. Hexanoyl-[acp] + Malonyl-[acyl-carrier protein] <=> 3-Oxooctanoyl-[acp] + CO2 + Acyl-carrier protein (R04957, EC 2.3.1.179). Catalysed by 3-oxoacyl-[acyl-carrier-protein] synthase II: DC74_1236, DC74_2880, DC74_4642, DC74_4644, DC74_5506, DC74_6012, DC74_7576.
Step 10: 3-Oxooctanoyl-[acp] <=> (3R)-3-Hydroxyoctanoyl-[acyl-carrier protein]. (3R)-3-Hydroxyoctanoyl-[acyl-carrier protein] + NADP+ <=> 3-Oxooctanoyl-[acp] + NADPH + H+ (R04536, EC 1.1.1.100). Catalysed by 3-oxoacyl-[acyl-carrier protein] reductase: DC74_1058, DC74_1564, DC74_1570, DC74_2134, DC74_2338, DC74_2362, DC74_3017, DC74_428, DC74_4647, DC74_5388, DC74_6596, DC74_7320, DC74_7428, DC74_8114.
Step 11: (3R)-3-Hydroxyoctanoyl-[acyl-carrier protein] <=> trans-Oct-2-enoyl-[acp]. (3R)-3-Hydroxyoctanoyl-[acyl-carrier protein] <=> trans-Oct-2-enoyl-[acp] + H2O (R04537, EC 4.2.1.59). Catalysed by 3-hydroxyacyl-[acyl-carrier-protein] dehydratase: DC74_7575.
Step 12: trans-Oct-2-enoyl-[acp] <=> Octanoyl-[acp]. Octanoyl-[acp] + NAD+ <=> trans-Oct-2-enoyl-[acp] + NADH + H+ (R04958, EC 1.3.1.9). Catalysed by enoyl-[acyl-carrier protein] reductase / trans-2-enoyl-CoA reductase (NAD+): DC74_5018.
Step 13: Octanoyl-[acp] + Malonyl-[acyl-carrier protein] <=> 3-Oxodecanoyl-[acp]. Octanoyl-[acp] + Malonyl-[acyl-carrier protein] <=> 3-Oxodecanoyl-[acp] + CO2 + Acyl-carrier protein (R04960, EC 2.3.1.179). Catalysed by 3-oxoacyl-[acyl-carrier-protein] synthase II: DC74_1236, DC74_2880, DC74_4642, DC74_4644, DC74_5506, DC74_6012, DC74_7576.
Step 14: 3-Oxodecanoyl-[acp] <=> (3R)-3-Hydroxydecanoyl-[acyl-carrier protein]. (3R)-3-Hydroxydecanoyl-[acyl-carrier protein] + NADP+ <=> 3-Oxodecanoyl-[acp] + NADPH (R04534, EC 1.1.1.100). Catalysed by 3-oxoacyl-[acyl-carrier protein] reductase: DC74_1058, DC74_1564, DC74_1570, DC74_2134, DC74_2338, DC74_2362, DC74_3017, DC74_428, DC74_4647, DC74_5388, DC74_6596, DC74_7320, DC74_7428, DC74_8114.
Step 15: (3R)-3-Hydroxydecanoyl-[acyl-carrier protein] <=> trans-Dec-2-enoyl-[acp]. (3R)-3-Hydroxydecanoyl-[acyl-carrier protein] <=> trans-Dec-2-enoyl-[acp] + H2O (R04535, EC 4.2.1.59). Catalysed by 3-hydroxyacyl-[acyl-carrier-protein] dehydratase: DC74_7575.
Step 16: trans-Dec-2-enoyl-[acp] <=> Decanoyl-[acp]. Decanoyl-[acp] + NAD+ <=> trans-Dec-2-enoyl-[acp] + NADH + H+ (R04961, EC 1.3.1.9). Catalysed by enoyl-[acyl-carrier protein] reductase / trans-2-enoyl-CoA reductase (NAD+): DC74_5018.
Step 17: Decanoyl-[acp] + Malonyl-[acyl-carrier protein] <=> 3-Oxododecanoyl-[acp]. Decanoyl-[acp] + Malonyl-[acyl-carrier protein] <=> 3-Oxododecanoyl-[acp] + CO2 + Acyl-carrier protein (R04963, EC 2.3.1.179). Catalysed by 3-oxoacyl-[acyl-carrier-protein] synthase II: DC74_1236, DC74_2880, DC74_4642, DC74_4644, DC74_5506, DC74_6012, DC74_7576.
Step 18: 3-Oxododecanoyl-[acp] <=> (3R)-3-Hydroxydodecanoyl-[acyl-carrier protein]. (3R)-3-Hydroxydodecanoyl-[acyl-carrier protein] + NADP+ <=> 3-Oxododecanoyl-[acp] + NADPH + H+ (R04964, EC 1.1.1.100). Catalysed by 3-oxoacyl-[acyl-carrier protein] reductase: DC74_1058, DC74_1564, DC74_1570, DC74_2134, DC74_2338, DC74_2362, DC74_3017, DC74_428, DC74_4647, DC74_5388, DC74_6596, DC74_7320, DC74_7428, DC74_8114.
Step 19: (3R)-3-Hydroxydodecanoyl-[acyl-carrier protein] <=> trans-Dodec-2-enoyl-[acp]. (3R)-3-Hydroxydodecanoyl-[acyl-carrier protein] <=> trans-Dodec-2-enoyl-[acp] + H2O (R04965, EC 4.2.1.59). Catalysed by 3-hydroxyacyl-[acyl-carrier-protein] dehydratase: DC74_7575.
Step 20: trans-Dodec-2-enoyl-[acp] <=> Dodecanoyl-[acyl-carrier protein]. Dodecanoyl-[acyl-carrier protein] + NAD+ <=> trans-Dodec-2-enoyl-[acp] + NADH + H+ (R04724, EC 1.3.1.9). Catalysed by enoyl-[acyl-carrier protein] reductase / trans-2-enoyl-CoA reductase (NAD+): DC74_5018.
Step 21: Dodecanoyl-[acyl-carrier protein] + Malonyl-[acyl-carrier protein] <=> 3-Oxotetradecanoyl-[acp]. Dodecanoyl-[acyl-carrier protein] + Malonyl-[acyl-carrier protein] <=> 3-Oxotetradecanoyl-[acp] + CO2 + Acyl-carrier protein (R04726, EC 2.3.1.179). Catalysed by 3-oxoacyl-[acyl-carrier-protein] synthase II: DC74_1236, DC74_2880, DC74_4642, DC74_4644, DC74_5506, DC74_6012, DC74_7576.
Step 22: 3-Oxotetradecanoyl-[acp] <=> (3R)-3-Hydroxytetradecanoyl-[acyl-carrier protein]. (3R)-3-Hydroxytetradecanoyl-[acyl-carrier protein] + NADP+ <=> 3-Oxotetradecanoyl-[acp] + NADPH + H+ (R04566, EC 1.1.1.100). Catalysed by 3-oxoacyl-[acyl-carrier protein] reductase: DC74_1058, DC74_1564, DC74_1570, DC74_2134, DC74_2338, DC74_2362, DC74_3017, DC74_428, DC74_4647, DC74_5388, DC74_6596, DC74_7320, DC74_7428, DC74_8114.
Step 23: (3R)-3-Hydroxytetradecanoyl-[acyl-carrier protein] <=> trans-Tetradec-2-enoyl-[acp]. (3R)-3-Hydroxytetradecanoyl-[acyl-carrier protein] <=> trans-Tetradec-2-enoyl-[acp] + H2O (R04568, EC 4.2.1.59). Catalysed by 3-hydroxyacyl-[acyl-carrier-protein] dehydratase: DC74_7575.
Step 24: trans-Tetradec-2-enoyl-[acp] <=> Tetradecanoyl-[acp]. Tetradecanoyl-[acp] + NAD+ <=> trans-Tetradec-2-enoyl-[acp] + NADH + H+ (R04966, EC 1.3.1.9). Catalysed by enoyl-[acyl-carrier protein] reductase / trans-2-enoyl-CoA reductase (NAD+): DC74_5018.
Step 25: Tetradecanoyl-[acp] + Malonyl-[acyl-carrier protein] <=> 3-Oxohexadecanoyl-[acp]. Tetradecanoyl-[acp] + Malonyl-[acyl-carrier protein] <=> 3-Oxohexadecanoyl-[acp] + CO2 + Acyl-carrier protein (R04968, EC 2.3.1.179). Catalysed by 3-oxoacyl-[acyl-carrier-protein] synthase II: DC74_1236, DC74_2880, DC74_4642, DC74_4644, DC74_5506, DC74_6012, DC74_7576.
Step 26: 3-Oxohexadecanoyl-[acp] <=> (3R)-3-Hydroxypalmitoyl-[acyl-carrier protein]. (3R)-3-Hydroxypalmitoyl-[acyl-carrier protein] + NADP+ <=> 3-Oxohexadecanoyl-[acp] + NADPH + H+ (R04543, EC 1.1.1.100). Catalysed by 3-oxoacyl-[acyl-carrier protein] reductase: DC74_1058, DC74_1564, DC74_1570, DC74_2134, DC74_2338, DC74_2362, DC74_3017, DC74_428, DC74_4647, DC74_5388, DC74_6596, DC74_7320, DC74_7428, DC74_8114.
Step 27: (3R)-3-Hydroxypalmitoyl-[acyl-carrier protein] <=> trans-Hexadec-2-enoyl-[acp]. (3R)-3-Hydroxypalmitoyl-[acyl-carrier protein] <=> trans-Hexadec-2-enoyl-[acp] + H2O (R04544, EC 4.2.1.59). Catalysed by 3-hydroxyacyl-[acyl-carrier-protein] dehydratase: DC74_7575.
Step 28: trans-Hexadec-2-enoyl-[acp] <=> Hexadecanoyl-[acp]. Hexadecanoyl-[acp] + NAD+ <=> trans-Hexadec-2-enoyl-[acp] + NADH + H+ (R04969, EC 1.3.1.9). Catalysed by enoyl-[acyl-carrier protein] reductase / trans-2-enoyl-CoA reductase (NAD+): DC74_5018.

[Reaction sequence 2 (genes listed for only part of it)]
Step 1: Palmitoyl-CoA <=> trans-Hexadec-2-enoyl-CoA. Palmitoyl-CoA + FAD <=> trans-Hexadec-2-enoyl-CoA + FADH2 (R01279, EC 1.3.3.6, 1.3.8.7, 1.3.8.8). Catalysed by acyl-CoA oxidase: DC74_617; acyl-CoA dehydrogenase: DC74_2173, DC74_5985, DC74_7476, DC74_7674, DC74_7879; long-chain-acyl-CoA dehydrogenase: DC74_3251, DC74_6740.
Step 2: trans-Hexadec-2-enoyl-CoA <=> (S)-3-Hydroxyhexadecanoyl-CoA. (S)-3-Hydroxyhexadecanoyl-CoA <=> trans-Hexadec-2-enoyl-CoA + H2O (R04738, EC 4.2.1.17). Catalysed by enoyl-CoA hydratase: DC74_5577, DC74_5990, DC74_7676; 3-hydroxyacyl-CoA dehydrogenase / enoyl-CoA hydratase / 3-hydroxybutyryl-CoA epimerase: DC74_6742.
Step 3: (S)-3-Hydroxyhexadecanoyl-CoA <=> 3-Oxopalmitoyl-CoA. (S)-3-Hydroxyhexadecanoyl-CoA + NAD+ <=> 3-Oxopalmitoyl-CoA + NADH + H+ (R04737, EC 1.1.1.35). Catalysed by 3-hydroxyacyl-CoA dehydrogenase / enoyl-CoA hydratase / 3-hydroxybutyryl-CoA epimerase: DC74_6742.
Step 4: 3-Oxopalmitoyl-CoA <=> Tetradecanoyl-CoA + Acetyl-CoA. Tetradecanoyl-CoA + Acetyl-CoA <=> CoA + 3-Oxopalmitoyl-CoA (R03991, EC 2.3.1.16). Catalysed by acetyl-CoA acyltransferase: DC74_2789, DC74_6063.
Step 5: Tetradecanoyl-CoA <=> trans-Tetradec-2-enoyl-CoA. Tetradecanoyl-CoA + FAD <=> trans-Tetradec-2-enoyl-CoA + FADH2 (R03990, EC 1.3.3.6, 1.3.8.7, 1.3.8.8). Catalysed by acyl-CoA oxidase: DC74_617; acyl-CoA dehydrogenase: DC74_2173, DC74_5985, DC74_7476, DC74_7674, DC74_7879; long-chain-acyl-CoA dehydrogenase: DC74_3251, DC74_6740.
Step 6: trans-Tetradec-2-enoyl-CoA <=> (S)-3-Hydroxytetradecanoyl-CoA. (S)-3-Hydroxytetradecanoyl-CoA <=> trans-Tetradec-2-enoyl-CoA + H2O (R04740, EC 4.2.1.17). Catalysed by enoyl-CoA hydratase: DC74_5577, DC74_5990, DC74_7676; 3-hydroxyacyl-CoA dehydrogenase / enoyl-CoA hydratase / 3-hydroxybutyryl-CoA epimerase: DC74_6742.
Step 7: (S)-3-Hydroxytetradecanoyl-CoA <=> 3-Oxotetradecanoyl-CoA. (S)-3-Hydroxytetradecanoyl-CoA + NAD+ <=> 3-Oxotetradecanoyl-CoA + NADH (R04739, EC 1.1.1.35). Catalysed by 3-hydroxyacyl-CoA dehydrogenase / enoyl-CoA hydratase / 3-hydroxybutyryl-CoA epimerase: DC74_6742.
Step 8: 3-Oxotetradecanoyl-CoA <=> Lauroyl-CoA + Acetyl-CoA. Lauroyl-CoA + Acetyl-CoA <=> CoA + 3-Oxotetradecanoyl-CoA (R03858, EC 2.3.1.16). Catalysed by acetyl-CoA acyltransferase: DC74_2789, DC74_6063.
Step 9: Lauroyl-CoA <=> 2-trans-Dodecenoyl-CoA. Lauroyl-CoA + FAD <=> 2-trans-Dodecenoyl-CoA + FADH2 (R03857, EC 1.3.3.6, 1.3.8.7, 1.3.8.8). Catalysed by acyl-CoA oxidase: DC74_617; acyl-CoA dehydrogenase: DC74_2173, DC74_5985, DC74_7476, DC74_7674, DC74_7879; long-chain-acyl-CoA dehydrogenase: DC74_3251, DC74_6740.
Step 10: 2-trans-Dodecenoyl-CoA <=> (S)-3-Hydroxydodecanoyl-CoA. (S)-3-Hydroxydodecanoyl-CoA <=> 2-trans-Dodecenoyl-CoA + H2O (R04170, EC 4.2.1.17). Catalysed by enoyl-CoA hydratase: DC74_5577, DC74_5990, DC74_7676; 3-hydroxyacyl-CoA dehydrogenase / enoyl-CoA hydratase / 3-hydroxybutyryl-CoA epimerase: DC74_6742.
Step 11: (S)-3-Hydroxydodecanoyl-CoA <=> 3-Oxododecanoyl-CoA. (S)-3-Hydroxydodecanoyl-CoA + NAD+ <=> 3-Oxododecanoyl-CoA + NADH + H+ (R04741, EC 1.1.1.35). Catalysed by 3-hydroxyacyl-CoA dehydrogenase / enoyl-CoA hydratase / 3-hydroxybutyryl-CoA epimerase: DC74_6742.
Step 12: 3-Oxododecanoyl-CoA <=> Decanoyl-CoA + Acetyl-CoA. Decanoyl-CoA + Acetyl-CoA <=> CoA + 3-Oxododecanoyl-CoA (R04742, EC 2.3.1.16). Catalysed by acetyl-CoA acyltransferase: DC74_2789, DC74_6063.
Step 13: Decanoyl-CoA <=> trans-Dec-2-enoyl-CoA. Decanoyl-CoA + FAD <=> trans-Dec-2-enoyl-CoA + FADH2 (R04754, EC 1.3.3.6, 1.3.8.7, 1.3.8.8). Catalysed by acyl-CoA oxidase: DC74_617; acyl-CoA dehydrogenase: DC74_2173, DC74_5985, DC74_7476, DC74_7674, DC74_7879; long-chain-acyl-CoA dehydrogenase: DC74_3251, DC74_6740.
Step 14: trans-Dec-2-enoyl-CoA <=> (S)-Hydroxydecanoyl-CoA. (S)-Hydroxydecanoyl-CoA <=> trans-Dec-2-enoyl-CoA + H2O (R04744, EC 4.2.1.17). Catalysed by enoyl-CoA hydratase: DC74_5577, DC74_5990, DC74_7676; 3-hydroxyacyl-CoA dehydrogenase / enoyl-CoA hydratase / 3-hydroxybutyryl-CoA epimerase: DC74_6742.
Step 15: (S)-Hydroxydecanoyl-CoA <=> 3-Oxodecanoyl-CoA. Reaction R04743. No gene is listed for this step.
Step 16: 3-Oxodecanoyl-CoA <=> Octanoyl-CoA + Acetyl-CoA. Octanoyl-CoA + Acetyl-CoA <=> CoA + 3-Oxodecanoyl-CoA (R03778, EC 2.3.1.16). Catalysed by acetyl-CoA acyltransferase: DC74_2789, DC74_6063.
Step 17: Octanoyl-CoA <=> trans-Oct-2-enoyl-CoA. Octanoyl-CoA + FAD <=> trans-Oct-2-enoyl-CoA + FADH2 (R03777, EC 1.3.3.6, 1.3.8.7, 1.3.8.8). Catalysed by acyl-CoA oxidase: DC74_617; acyl-CoA dehydrogenase: DC74_2173, DC74_5985, DC74_7476, DC74_7674, DC74_7879; long-chain-acyl-CoA dehydrogenase: DC74_3251, DC74_6740.
Step 18: trans-Oct-2-enoyl-CoA <=> (S)-3-Hydroxyoctanoyl-CoA. (S)-3-Hydroxyoctanoyl-CoA <=> trans-Oct-2-enoyl-CoA + H2O (R04746, EC 4.2.1.17). Catalysed by enoyl-CoA hydratase: DC74_5577, DC74_5990, DC74_7676; 3-hydroxyacyl-CoA dehydrogenase / enoyl-CoA hydratase / 3-hydroxybutyryl-CoA epimerase: DC74_6742.
Step 19: (S)-3-Hydroxyoctanoyl-CoA <=> 3-Oxooctanoyl-CoA. (S)-3-Hydroxyoctanoyl-CoA + NAD+ <=> 3-Oxooctanoyl-CoA + NADH + H+ (R04745, EC 1.1.1.35). Catalysed by 3-hydroxyacyl-CoA dehydrogenase / enoyl-CoA hydratase / 3-hydroxybutyryl-CoA epimerase: DC74_6742.
Step 20: 3-Oxooctanoyl-CoA <=> Hexanoyl-CoA + Acetyl-CoA. Hexanoyl-CoA + Acetyl-CoA <=> CoA + 3-Oxooctanoyl-CoA (R04747, EC 2.3.1.16). Catalysed by acetyl-CoA acyltransferase: DC74_2789, DC74_6063.
Step 21: Hexanoyl-CoA <=> trans-Hex-2-enoyl-CoA. Hexanoyl-CoA + FAD <=> trans-Hex-2-enoyl-CoA + FADH2 (R04751, EC 1.3.3.6, 1.3.8.7, 1.3.8.8). Catalysed by acyl-CoA oxidase: DC74_617; acyl-CoA dehydrogenase: DC74_2173, DC74_5985, DC74_7476, DC74_7674, DC74_7879; long-chain-acyl-CoA dehydrogenase: DC74_3251, DC74_6740.
Step 22: trans-Hex-2-enoyl-CoA <=> (S)-Hydroxyhexanoyl-CoA. (S)-Hydroxyhexanoyl-CoA <=> trans-Hex-2-enoyl-CoA + H2O (R04749, EC 4.2.1.17). Catalysed by enoyl-CoA hydratase: DC74_5577, DC74_5990, DC74_7676; 3-hydroxyacyl-CoA dehydrogenase / enoyl-CoA hydratase / 3-hydroxybutyryl-CoA epimerase: DC74_6742.
Step 23: (S)-Hydroxyhexanoyl-CoA <=> 3-Oxohexanoyl-CoA. (S)-Hydroxyhexanoyl-CoA + NAD+ <=> 3-Oxohexanoyl-CoA + NADH + H+ (R04748, EC 1.1.1.35). Catalysed by 3-hydroxyacyl-CoA dehydrogenase / enoyl-CoA hydratase / 3-hydroxybutyryl-CoA epimerase: DC74_6742.
Step 24: 3-Oxohexanoyl-CoA <=> Butanoyl-CoA + Acetyl-CoA. Acetyl-CoA + Butanoyl-CoA <=> CoA + 3-Oxohexanoyl-CoA (R01177, EC 2.3.1.16, 2.3.1.9). Catalysed by acetyl-CoA C-acetyltransferase: DC74_1722, DC74_2809, DC74_3526, DC74_5533, DC74_6741, DC74_7430; acetyl-CoA acyltransferase: DC74_2789, DC74_6063.
Step 25: Butanoyl-CoA <=> Crotonoyl-CoA. Butanoyl-CoA + FAD <=> FADH2 + Crotonoyl-CoA (R01175, EC 1.3.3.6, 1.3.8.7). Catalysed by acyl-CoA oxidase: DC74_617; acyl-CoA dehydrogenase: DC74_2173, DC74_5985, DC74_7476, DC74_7674, DC74_7879.
Step 26: Crotonoyl-CoA <=> (S)-3-Hydroxybutanoyl-CoA. (S)-3-Hydroxybutanoyl-CoA <=> Crotonoyl-CoA + H2O (R03026, EC 4.2.1.17). Catalysed by enoyl-CoA hydratase: DC74_5577, DC74_5990, DC74_7676; 3-hydroxyacyl-CoA dehydrogenase / enoyl-CoA hydratase / 3-hydroxybutyryl-CoA epimerase: DC74_6742.
Step 27: (S)-3-Hydroxybutanoyl-CoA <=> Acetoacetyl-CoA. (S)-3-Hydroxybutanoyl-CoA + NAD+ <=> Acetoacetyl-CoA + NADH + H+ (R01975, EC 1.1.1.35). Catalysed by 3-hydroxyacyl-CoA dehydrogenase / enoyl-CoA hydratase / 3-hydroxybutyryl-CoA epimerase: DC74_6742.
Step 28: Acetoacetyl-CoA <=> Acetyl-CoA. 2 Acetyl-CoA <=> CoA + Acetoacetyl-CoA (R00238, EC 2.3.1.16, 2.3.1.9). Catalysed by acetyl-CoA C-acetyltransferase: DC74_1722, DC74_2809, DC74_3526, DC74_5533, DC74_6741, DC74_7430; acetyl-CoA acyltransferase: DC74_2789, DC74_6063.

[Reaction sequence 3]
Step 1: Acetyl-CoA + Oxaloacetate <=> Citrate. Citrate + CoA <=> Acetyl-CoA + H2O + Oxaloacetate (R00351, EC 2.3.3.1, 2.3.3.5). Catalysed by citrate synthase: DC74_3225, DC74_4858; 2-methylcitrate synthase: DC74_1036.
Step 2: Citrate <=> Isocitrate. Citrate <=> cis-Aconitate + H2O (R01325, EC 4.2.1.3). Catalysed by aconitate hydratase A / 2-methylisocitrate dehydratase: DC74_6048. Then: Isocitrate <=> cis-Aconitate + H2O (R01900, EC 4.2.1.3). Catalysed by aconitate hydratase A / 2-methylisocitrate dehydratase: DC74_6048. Alternatively: Citrate <=> Isocitrate (R01324, EC 4.2.1.3). Catalysed by aconitate hydratase A / 2-methylisocitrate dehydratase: DC74_6048.
Step 3: Isocitrate <=> 2-Oxoglutarate. Isocitrate + NADP+ <=> Oxalosuccinate + NADPH + H+ (R01899, EC 1.1.1.42). Catalysed by isocitrate dehydrogenase: DC74_1920. Then: Oxalosuccinate <=> 2-Oxoglutarate + CO2 (R00268, EC 1.1.1.42). Catalysed by isocitrate dehydrogenase: DC74_1920. Alternatively: Isocitrate + NADP+ <=> 2-Oxoglutarate + CO2 + NADPH + H+ (R00267, EC 1.1.1.42). Catalysed by isocitrate dehydrogenase: DC74_1920.
Step 4: 2-Oxoglutarate + Enzyme N6-(lipoyl)lysine => [Dihydrolipoyllysine-residue succinyltransferase] S-succinyldihydrolipoyllysine. 2-Oxoglutarate + Thiamin diphosphate <=> 3-Carboxy-1-hydroxypropyl-ThPP + CO2 (R00621, EC 1.2.4.2). Catalysed by multifunctional 2-oxoglutarate metabolism enzyme: DC74_5432. Then: 3-Carboxy-1-hydroxypropyl-ThPP + Enzyme N6-(lipoyl)lysine <=> [Dihydrolipoyllysine-residue succinyltransferase] S-succinyldihydrolipoyllysine + Thiamin diphosphate (R03316, EC 1.2.4.2). Catalysed by multifunctional 2-oxoglutarate metabolism enzyme: DC74_5432. Alternatively: 2-Oxoglutarate + Enzyme N6-(lipoyl)lysine <=> [Dihydrolipoyllysine-residue succinyltransferase] S-succinyldihydrolipoyllysine + CO2 (R01700, EC 1.2.4.2). Catalysed by multifunctional 2-oxoglutarate metabolism enzyme: DC74_5432.
Step 5: [Dihydrolipoyllysine-residue succinyltransferase] S-succinyldihydrolipoyllysine => Succinyl-CoA + Enzyme N6-(dihydrolipoyl)lysine. Succinyl-CoA + Enzyme N6-(dihydrolipoyl)lysine <=> CoA + [Dihydrolipoyllysine-residue succinyltransferase] S-succinyldihydrolipoyllysine (R02570, EC 2.3.1.61). Catalysed by multifunctional 2-oxoglutarate metabolism enzyme: DC74_5432.
Step 6: Enzyme N6-(dihydrolipoyl)lysine <=> Enzyme N6-(lipoyl)lysine. Enzyme N6-(dihydrolipoyl)lysine + NAD+ <=> Enzyme N6-(lipoyl)lysine + NADH + H+ (R07618, EC 1.8.1.4). Catalysed by dihydrolipoyl dehydrogenase: DC74_2672, DC74_896.
- Alternative to steps 4-5: 2-Oxoglutarate <=> Succinyl-CoA. 2 Reduced ferredoxin + Succinyl-CoA + CO2 + 2 H+ <=> 2 Oxidized ferredoxin + 2-Oxoglutarate + CoA (R01197, EC 1.2.7.11, 1.2.7.3). Catalysed by 2-oxoglutarate/2-oxoacid ferredoxin oxidoreductase subunit alpha: DC74_3865; 2-oxoglutarate/2-oxoacid ferredoxin oxidoreductase subunit beta: DC74_3866.
Step 7: Succinyl-CoA <=> Succinate. ATP + Succinate + CoA <=> ADP + Orthophosphate + Succinyl-CoA (R00405, EC 6.2.1.5). Catalysed by succinyl-CoA synthetase alpha subunit: DC74_4990; succinyl-CoA synthetase beta subunit: DC74_4989.
Step 8: Succinate <=> Fumarate. Quinone + Succinate <=> Hydroquinone + Fumarate (R02164, EC 1.3.5.1). Catalysed by succinate dehydrogenase flavoprotein subunit: DC74_2525, DC74_5044, DC74_5251; succinate dehydrogenase iron-sulfur subunit: DC74_2526, DC74_5043, DC74_5250; succinate dehydrogenase cytochrome b subunit: DC74_2524, DC74_5046; succinate dehydrogenase membrane anchor subunit: DC74_5045.
Step 9: Fumarate <=> (S)-Malate. (S)-Malate <=> Fumarate + H2O (R01082, EC 4.2.1.2). Catalysed by fumarate hydratase, class I: DC74_5215; fumarate hydratase, class II: DC74_5209.
Step 10: (S)-Malate <=> Oxaloacetate. (S)-Malate + NAD+ <=> Oxaloacetate + NADH + H+ (R00342, EC 1.1.1.37). Catalysed by malate dehydrogenase: DC74_5001.

[Reaction sequence 4]
Step 1: beta-D-Glucose 6-phosphate <=> D-Glucono-1,5-lactone 6-phosphate. beta-D-Glucose 6-phosphate + NADP+ <=> D-Glucono-1,5-lactone 6-phosphate + NADPH + H+ (R02736, EC 1.1.1.363, 1.1.1.49). Catalysed by glucose-6-phosphate 1-dehydrogenase: DC74_2411. Alternatively: beta-D-Glucose 6-phosphate + NAD+ <=> D-Glucono-1,5-lactone 6-phosphate + NADH + H+ (R10907, EC 1.1.1.363). Catalysed by glucose-6-phosphate 1-dehydrogenase: DC74_2411.
Step 2: D-Glucono-1,5-lactone 6-phosphate <=> 6-Phospho-D-gluconate. D-Glucono-1,5-lactone 6-phosphate + H2O <=> 6-Phospho-D-gluconate (R02035, EC 3.1.1.31). Catalysed by 6-phosphogluconolactonase: DC74_2413; 6-phosphogluconolactonase: DC74_6842.
Step 3: 6-Phospho-D-gluconate <=> D-Ribulose 5-phosphate. 6-Phospho-D-gluconate + NADP+ <=> D-Ribulose 5-phosphate + CO2 + NADPH + H+ (R01528, EC 1.1.1.44). Catalysed by 6-phosphogluconate dehydrogenase: DC74_4207, DC74_435. Alternatively: 6-Phospho-D-gluconate + NAD+ <=> D-Ribulose 5-phosphate + CO2 + NADH + H+ (R10221, EC 1.1.1.343). Catalysed by 6-phosphogluconate dehydrogenase: DC74_4207, DC74_435.
Step 4: D-Ribulose 5-phosphate <=> D-Xylulose 5-phosphate (R01529, EC 5.1.3.1). Catalysed by ribulose-phosphate 3-epimerase: DC74_1919.
Step 5: From the product of step 3: D-Ribulose 5-phosphate <=> D-Ribose 5-phosphate. D-Ribose 5-phosphate <=> D-Ribulose 5-phosphate (R01056, EC 5.3.1.6). Catalysed by ribose 5-phosphate isomerase B: DC74_3149, DC74_6850.
Step 6: D-Ribose 5-phosphate + D-Xylulose 5-phosphate <=> Sedoheptulose 7-phosphate + D-Glyceraldehyde 3-phosphate. Sedoheptulose 7-phosphate + D-Glyceraldehyde 3-phosphate <=> D-Ribose 5-phosphate + D-Xylulose 5-phosphate (R01641, EC 2.2.1.1). Catalysed by transketolase: DC74_2409, DC74_334.
Step 7: Sedoheptulose 7-phosphate + D-Glyceraldehyde 3-phosphate <=> D-Erythrose 4-phosphate + D-Fructose 6-phosphate (R08575, EC 2.2.1.2). Catalysed by transaldolase: DC74_2410.
Step 8: D-Erythrose 4-phosphate + D-Xylulose 5-phosphate <=> D-Fructose 6-phosphate + D-Glyceraldehyde 3-phosphate. D-Fructose 6-phosphate + D-Glyceraldehyde 3-phosphate <=> D-Erythrose 4-phosphate + D-Xylulose 5-phosphate (R01067, EC 2.2.1.1). Catalysed by transketolase: DC74_2409, DC74_334.
Step 9: D-Fructose 6-phosphate <=> alpha-D-Glucose 6-phosphate. alpha-D-Glucose 6-phosphate <=> D-Fructose 6-phosphate (R13199, EC 5.3.1.9). Catalysed by glucose-6-phosphate isomerase: DC74_2414.
Step 10: alpha-D-Glucose 6-phosphate <=> beta-D-Glucose 6-phosphate (R02739, EC 5.3.1.9). Catalysed by glucose-6-phosphate isomerase: DC74_2414.

[Reaction sequence 5]
Step 1: Pyruvate <=> (S)-2-Acetolactate. (S)-2-Acetolactate + CO2 <=> 2 Pyruvate (R00226, EC 2.2.1.6). Catalysed by acetolactate synthase I/II/III large subunit: DC74_1872, DC74_3240, DC74_5641; acetolactate synthase I/III small subunit: DC74_5642.
Step 2: (S)-2-Acetolactate <=> 3-Hydroxy-3-methyl-2-oxobutanoic acid (R05071, EC 1.1.1.86). Catalysed by ketol-acid reductoisomerase: DC74_5643.
Step 3: 3-Hydroxy-3-methyl-2-oxobutanoic acid => (R)-2,3-Dihydroxy-3-methylbutanoate. (R)-2,3-Dihydroxy-3-methylbutanoate + NADP+ <=> 3-Hydroxy-3-methyl-2-oxobutanoic acid + NADPH + H+ (R04440, EC 1.1.1.86). Catalysed by ketol-acid reductoisomerase: DC74_5643.
- Alternative to steps 2-3: (S)-2-Acetolactate => (R)-2,3-Dihydroxy-3-methylbutanoate. (R)-2,3-Dihydroxy-3-methylbutanoate + NADP+ <=> (S)-2-Acetolactate + NADPH + H+ (R04439, EC 1.1.1.86). Catalysed by ketol-acid reductoisomerase: DC74_5643.
Step 4: (R)-2,3-Dihydroxy-3-methylbutanoate <=> 3-Methyl-2-oxobutanoic acid. (R)-2,3-Dihydroxy-3-methylbutanoate <=> 3-Methyl-2-oxobutanoic acid + H2O (R04441, EC 4.2.1.9). Catalysed by dihydroxy-acid dehydratase: DC74_4624, DC74_7636.
Step 5: 3-Methyl-2-oxobutanoic acid <=> L-Valine. L-Valine + 2-Oxoglutarate <=> 3-Methyl-2-oxobutanoic acid + L-Glutamate (R01214, EC 2.6.1.42). Catalysed by branched-chain amino acid aminotransferase: DC74_2000, DC74_5655, DC74_7622.
Step 6: New starting compound: 2-Oxobutanoate <=> (S)-2-Aceto-2-hydroxybutanoate. Pyruvate + 2-Oxobutanoate <=> (S)-2-Aceto-2-hydroxybutanoate + CO2 (R08648, EC 2.2.1.6). Catalysed by acetolactate synthase I/II/III large subunit: DC74_1872, DC74_3240, DC74_5641; acetolactate synthase I/III small subunit: DC74_5642.
Step 7: (S)-2-Aceto-2-hydroxybutanoate <=> (R)-3-Hydroxy-3-methyl-2-oxopentanoate (R05069, EC 1.1.1.86). Catalysed by ketol-acid reductoisomerase: DC74_5643.
Step 8: (R)-3-Hydroxy-3-methyl-2-oxopentanoate => (R)-2,3-Dihydroxy-3-methylpentanoate. (R)-2,3-Dihydroxy-3-methylpentanoate + NADP+ <=> (R)-3-Hydroxy-3-methyl-2-oxopentanoate + NADPH + H+ (R05068, EC 1.1.1.86). Catalysed by ketol-acid reductoisomerase: DC74_5643.
Step 9: (R)-2,3-Dihydroxy-3-methylpentanoate <=> (S)-3-Methyl-2-oxopentanoic acid. (R)-2,3-Dihydroxy-3-methylpentanoate <=> (S)-3-Methyl-2-oxopentanoic acid + H2O (R05070, EC 4.2.1.9). Catalysed by dihydroxy-acid dehydratase: DC74_4624, DC74_7636.
Step 10: (S)-3-Methyl-2-oxopentanoic acid <=> L-Isoleucine. L-Isoleucine + 2-Oxoglutarate <=> (S)-3-Methyl-2-oxopentanoic acid + L-Glutamate (R02199, EC 2.6.1.42). Catalysed by branched-chain amino acid aminotransferase: DC74_2000, DC74_5655, DC74_7622.

[Reaction sequence 6]
Step 1: 5-Phospho-alpha-D-ribose 1-diphosphate + L-Glutamine <=> 5-Phosphoribosylamine. 5-Phosphoribosylamine + Diphosphate + L-Glutamate <=> L-Glutamine + 5-Phospho-alpha-D-ribose 1-diphosphate + H2O (R01072, EC 2.4.2.14). Catalysed by amidophosphoribosyltransferase: DC74_4011.
Step 2: 5-Phosphoribosylamine <=> 5'-Phosphoribosylglycinamide. ATP + 5-Phosphoribosylamine + Glycine <=> ADP + Orthophosphate + 5'-Phosphoribosylglycinamide (R04144, EC 6.3.4.13). Catalysed by phosphoribosylamine---glycine ligase: DC74_4025.
Step 3: 5'-Phosphoribosylglycinamide <=> 5'-Phosphoribosyl-N-formylglycinamide. 10-Formyltetrahydrofolate + 5'-Phosphoribosylglycinamide <=> Tetrahydrofolate + 5'-Phosphoribosyl-N-formylglycinamide (R04325, EC 2.1.2.2). Catalysed by phosphoribosylglycinamide formyltransferase 1: DC74_4995.
Step 4: 5'-Phosphoribosyl-N-formylglycinamide <=> 2-(Formamido)-N1-(5'-phosphoribosyl)acetamidine. ATP + 5'-Phosphoribosyl-N-formylglycinamide + L-Glutamine + H2O <=> ADP + Orthophosphate + 2-(Formamido)-N1-(5'-phosphoribosyl)acetamidine + L-Glutamate (R04463, EC 6.3.5.3). Catalysed by phosphoribosylformylglycinamidine synthase subunit PurS: DC74_4018; phosphoribosylformylglycinamidine synthase subunit PurQ / glutaminase: DC74_4017; phosphoribosylformylglycinamidine synthase subunit PurL: DC74_4016.
Step 5: 2-(Formamido)-N1-(5'-phosphoribosyl)acetamidine <=> Aminoimidazole ribotide. ATP + 2-(Formamido)-N1-(5'-phosphoribosyl)acetamidine <=> ADP + Orthophosphate + Aminoimidazole ribotide (R04208, EC 6.3.3.1). Catalysed by phosphoribosylformylglycinamidine cyclo-ligase: DC74_4010.
Step 6: Aminoimidazole ribotide <=> 5-Carboxyamino-1-(5-phospho-D-ribosyl)imidazole. ATP + Aminoimidazole ribotide + HCO3- <=> ADP + Orthophosphate + 5-Carboxyamino-1-(5-phospho-D-ribosyl)imidazole (R07404, EC 6.3.4.18). Catalysed by 5-(carboxyamino)imidazole ribonucleotide synthase: DC74_3497.
Step 7: 5-Carboxyamino-1-(5-phospho-D-ribosyl)imidazole <=> 1-(5-Phospho-D-ribosyl)-5-amino-4-imidazolecarboxylate (R07405, EC 5.4.99.18). Catalysed by 5-(carboxyamino)imidazole ribonucleotide mutase: DC74_3496.
Step 8: 1-(5-Phospho-D-ribosyl)-5-amino-4-imidazolecarboxylate <=> 1-(5'-Phosphoribosyl)-5-amino-4-(N-succinocarboxamide)-imidazole. ATP + 1-(5-Phospho-D-ribosyl)-5-amino-4-imidazolecarboxylate + L-Aspartate <=> ADP + Orthophosphate + 1-(5'-Phosphoribosyl)-5-amino-4-(N-succinocarboxamide)-imidazole (R04591, EC 6.3.2.6). Catalysed by phosphoribosylaminoimidazole-succinocarboxamide synthase: DC74_4020.
Step 9: 1-(5'-Phosphoribosyl)-5-amino-4-(N-succinocarboxamide)-imidazole <=> 1-(5'-Phosphoribosyl)-5-amino-4-imidazolecarboxamide. 1-(5'-Phosphoribosyl)-5-amino-4-(N-succinocarboxamide)-imidazole <=> Fumarate + 1-(5'-Phosphoribosyl)-5-amino-4-imidazolecarboxamide (R04559, EC 4.3.2.2). Catalysed by adenylosuccinate lyase: DC74_6655, DC74_7204.
Step 10: 1-(5'-Phosphoribosyl)-5-amino-4-imidazolecarboxamide <=> 1-(5'-Phosphoribosyl)-5-formamido-4-imidazolecarboxamide. 10-Formyltetrahydrofolate + 1-(5'-Phosphoribosyl)-5-amino-4-imidazolecarboxamide <=> Tetrahydrofolate + 1-(5'-Phosphoribosyl)-5-formamido-4-imidazolecarboxamide (R04560, EC 2.1.2.3). Catalysed by phosphoribosylaminoimidazolecarboxamide formyltransferase / IMP cyclohydrolase: DC74_4996.
Step 11: 1-(5'-Phosphoribosyl)-5-formamido-4-imidazolecarboxamide <=> IMP. IMP + H2O <=> 1-(5'-Phosphoribosyl)-5-formamido-4-imidazolecarboxamide (R01127, EC 3.5.4.10). Catalysed by phosphoribosylaminoimidazolecarboxamide formyltransferase / IMP cyclohydrolase: DC74_4996.

[Reaction sequence 7]
Step 1: alpha-D-Glucose <=> alpha-D-Glucose 6-phosphate. ATP + alpha-D-Glucose <=> ADP + alpha-D-Glucose 6-phosphate (R01786, EC 2.7.1.2). Catalysed by glucokinase: DC74_1823, DC74_2611, DC74_4775, DC74_6433. Alternatively: Polyphosphate + alpha-D-Glucose <=> Polyphosphate + alpha-D-Glucose 6-phosphate (R02189, EC 2.7.1.63). Catalysed by polyphosphate glucokinase: DC74_5225.
Step 2: alpha-D-Glucose 6-phosphate <=> D-Fructose 6-phosphate. Reaction R13199 (DC74_2414), as in step 9 of reaction sequence 4.
Step 3: D-Fructose 6-phosphate <=> D-Fructose 1,6-bisphosphate. ATP + D-Fructose 6-phosphate <=> ADP + D-Fructose 1,6-bisphosphate (R00756, EC 2.7.1.11). Catalysed by ATP-dependent phosphofructokinase / diphosphate-dependent phosphofructokinase: DC74_2604, DC74_5558, DC74_7288.
Step 4: D-Fructose 1,6-bisphosphate <=> Glycerone phosphate + D-Glyceraldehyde 3-phosphate (R01068, EC 4.1.2.13). Catalysed by fructose-bisphosphate aldolase, class II: DC74_4045, DC74_6729.
Step 5: Glycerone phosphate <=> D-Glyceraldehyde 3-phosphate. D-Glyceraldehyde 3-phosphate <=> Glycerone phosphate (R01015, EC 5.3.1.1). Catalysed by triosephosphate isomerase (TIM): DC74_2418.
Step 6: D-Glyceraldehyde 3-phosphate <=> 3-Phospho-D-glyceroyl phosphate. D-Glyceraldehyde 3-phosphate + Orthophosphate + NAD+ <=> 3-Phospho-D-glyceroyl phosphate + NADH + H+ (R01061, EC 1.2.1.12). Catalysed by glyceraldehyde 3-phosphate dehydrogenase (phosphorylating): DC74_1370, DC74_2420.
Step 7: 3-Phospho-D-glyceroyl phosphate <=> 3-Phospho-D-glycerate. ATP + 3-Phospho-D-glycerate <=> ADP + 3-Phospho-D-glyceroyl phosphate (R01512, EC 2.7.2.3). Catalysed by phosphoglycerate kinase: DC74_2419.
Step 8: 3-Phospho-D-glycerate <=> 2-Phospho-D-glycerate. 2-Phospho-D-glycerate <=> 3-Phospho-D-glycerate (R01518, EC 5.4.2.11). Catalysed by 2,3-bisphosphoglycerate-dependent phosphoglycerate mutase: DC74_4733.
Step 9: 2-Phospho-D-glycerate <=> Phosphoenolpyruvate. 2-Phospho-D-glycerate <=> Phosphoenolpyruvate + H2O (R00658, EC 4.2.1.11). Catalysed by enolase 1/2/3: DC74_1881, DC74_3540.
Step 10: Phosphoenolpyruvate <=> Pyruvate. ATP + Pyruvate <=> ADP + Phosphoenolpyruvate (R00200, EC 2.7.1.40). Catalysed by pyruvate kinase: DC74_2481, DC74_5555.

[Reaction sequence 8]
Step 1: 5-Phospho-alpha-D-ribose 1-diphosphate <=> 1-(5-Phospho-D-ribosyl)-ATP. 1-(5-Phospho-D-ribosyl)-ATP + Diphosphate <=> ATP + 5-Phospho-alpha-D-ribose 1-diphosphate (R01071, EC 2.4.2.17). Catalysed by ATP phosphoribosyltransferase: DC74_1890.
Step 2: 1-(5-Phospho-D-ribosyl)-ATP <=> Phosphoribosyl-AMP. 1-(5-Phospho-D-ribosyl)-ATP + H2O <=> Phosphoribosyl-AMP + Diphosphate (R04035, EC 3.6.1.31). Catalysed by phosphoribosyl-ATP pyrophosphohydrolase: DC74_1891.

The pathway described above: Metabolic pathways - Streptomyces noursei NK660
KEGG pathway salu01100
Class: Pathway map
